Integrated stress response (ISR) signaling pathway - Limosilactobacillus reuteri TD1
KEGG pathway lrr04156
Organism: Limosilactobacillus reuteri TD1 (Prokaryotes > Bacteria > Bacilli > Limosilactobacillus)
Derived from the reference map by orthology, which does not show that the pathway is active here.
Class: Cellular Processes > Cell growth and death

[Genes]
- N134_03025: tRNA-Met [K14230]
- N134_03030: tRNA-Met [K14230]
- N134_03040: tRNA-Met [K14230]
- N134_03075: tRNA-Met [K14230]
- dnaK (N134_04200): molecular chaperone DnaK [K04043]
- groEL (N134_01860): molecular chaperone GroEL [K04077; EC 5.6.1.7]
